Homo sapiens (cnapy-org/metabolic-pathway-maps): Transport, Lysosomal
Organism: Homo sapiens
71 reactions and 25 genes.

reaction | equation | compartment | EC | gene rule | PMID
5-glutamyl-10FTHF transport, lysosomal | 10fthf5glu c [cytosol] -> 10fthf5glu c [lysosome] | several | - | - | -
6-glutamyl-10FTHF transport, lysosomal | 10fthf6glu c [cytosol] -> 10fthf6glu c [lysosome] | several | - | - | -
7-glutamyl-10FTHF transport, lysosomal | 10fthf7glu c [cytosol] -> 10fthf7glu c [lysosome] | several | - | - | -
10-Formyltetrahydrofolate lysosomal transport via diffusion | 10-Formyltetrahydrofolate [cytosol] <-> 10-Formyltetrahydrofolate [lysosome] | several | - | - | -
5-glutamyl-DHF transport, lysosomal | 5dhf c [cytosol] -> 5dhf c [lysosome] | several | - | - | -
5-glutamyl-THF transport, lysosomal | 5thf c [cytosol] -> 5thf c [lysosome] | several | - | - | -
6-glutamyl-DHF transport, lysosomal | 6dhf c [cytosol] -> 6dhf c [lysosome] | several | - | - | -
6-glutamyl-THF transport, lysosomal | 6thf c [cytosol] -> 6thf c [lysosome] | several | - | - | -
7-glutamyl-DHF transport, lysosomal | 7dhf c [cytosol] -> 7dhf c [lysosome] | several | - | - | -
7-glutamyl-THF transport, lysosomal | 7thf c [cytosol] -> 7thf c [lysosome] | several | - | - | -
4-aminobutyrate reversible transport in via proton symport (lysosome) | 4-Aminobutanoate [lysosome] + H+ [lysosome] <-> 4-Aminobutanoate [cytosol] + H+ [cytosol] | several | - | SLC36A1 | -
Acgagbside hs intracellular transport | Acgagbside hs c [cytosol] <-> Acgagbside hs c [lysosome] | several | - | - | -
N-acetyl-galactosamine lysosomal efflux | N-Acetyl-D-galactosamine [lysosome] -> N-Acetyl-D-galactosamine [cytosol] | several | - | - | -
N-acetyl-glucosamine lysosomal efflux | N-Acetyl-D-glucosamine [lysosome] -> N-Acetyl-D-glucosamine [cytosol] | several | - | - | -
Acgbgbside hs intracellular transport | Acgbgbside hs c [cytosol] <-> Acgbgbside hs c [lysosome] | several | - | - | -
N-acetylneuraminate transport into lysososme | N-Acetylneuraminate [cytosol] + H+ [cytosol] <-> N-Acetylneuraminate [lysosome] + H+ [lysosome] | several | - | SLC17A5 | -
Adenine facilated transport from lysosome | Adenine [lysosome] <-> Adenine [cytosol] | several | - | SLC29A3 | -
Adenosine facilated transport from lysosome | Adenosine [lysosome] <-> Adenosine [cytosol] | several | - | SLC29A3 | -
L-alanine reversible transport via proton symport (lysosome) | L-Alanine [lysosome] + H+ [lysosome] <-> L-Alanine [cytosol] + H+ [cytosol] | several | - | SLC36A1 | -
V-type ATPase, H+ transporting, lysosomal | ATP [cytosol] + H2O [cytosol] + 3 H+ [cytosol] -> ADP [cytosol] + 4 H+ [lysosome] + Phosphate [cytosol] | several | 3.6.3.14 | ((TCIRG1 and ATP6V0C and ATP6V0B and ATP6V0E1 and ATP6V0D2) or (ATP6V0D2 and ATP6V0C and ATP6V0B and ATP6V0E1 and ATP6V0A2) or (TCIRG1 and ATP6V0C and ATP6V0B and ATP6V0E1 and ATP6V0D2) or (ATP6V0D2 and ATP6V0C and ATP6V0B and ATP6V0E1 and ATP6V0A4) or (ATP6V0A4 and ATP6V0C and ATP6V0B and ATP6V0E1 and ATP6V0D2) or (ATP6V0A1 and ATP6V0C and ATP6V0B and ATP6V0E1 and ATP6V0D2) or (ATP6V0E1 and ATP6V0B and ATP6V0A4 and ATP6V0C and ATP6V0D2) or (ATP6V0E1 and ATP6V0B and ATP6V0A4 and ATP6V0C and ATP6V0D1) or (ATP6V0A1 and ATP6V0C and ATP6V0B and ATP6V0E1 and ATP6V0D1) or (TCIRG1 and ATP6V0C and ATP6V0B and ATP6V0E1 and ATP6V0D1) or (ATP6V0D1 and ATP6V0C and ATP6V0B and ATP6V0E1 and ATP6V0A2) or (ATP6V0A4 and ATP6V0C and ATP6V0B and ATP6V0E1 and ATP6V0D1) or (ATP6V0D1 and ATP6V0C and ATP6V0B and ATP6V0E1 and ATP6V0A4) or (TCIRG1 and ATP6V0C and ATP6V0B and ATP6V0E1 and ATP6V0D1)) and ((ATP6V1A and ATP6V1C2 and ATP6V1F and ATP6V1D and ATP6V1H and ATP6V1G2 and ATP6V1E1 and ATP6V1B2) or (ATP6V1C1 and ATP6V1B1 and ATP6V1F and ATP6V1D and ATP6V1H and ATP6V1G3 and ATP6V1E1 and ATP6V1A) or (ATP6V1H and ATP6V1G3 and ATP6V1B1 and ATP6V1D and ATP6V1F and ATP6V1E2 and ATP6V1A and ATP6V1C1) or (ATP6V1B2 and ATP6V1E1 and ATP6V1F and ATP6V1D and ATP6V1H and ATP6V1G3 and ATP6V1A and ATP6V1C1) or (ATP6V1E1 and ATP6V1B1 and ATP6V1F and ATP6V1D and ATP6V1H and ATP6V1C2 and ATP6V1G3 and ATP6V1A) or (ATP6V1B2 and ATP6V1A and ATP6V1E2 and ATP6V1D and ATP6V1F and ATP6V1G3 and ATP6V1H and ATP6V1C1) or (ATP6V1G3 and ATP6V1B1 and ATP6V1F and ATP6V1D and ATP6V1H and ATP6V1C2 and ATP6V1E2 and ATP6V1A) or (ATP6V1A and ATP6V1E2 and ATP6V1F and ATP6V1D and ATP6V1H and ATP6V1B1 and ATP6V1G3 and ATP6V1C1) or (ATP6V1H and ATP6V1E1 and ATP6V1G2 and ATP6V1D and ATP6V1F and ATP6V1B1 and ATP6V1A and ATP6V1C1) or (ATP6V1A and ATP6V1E2 and ATP6V1C2 and ATP6V1D and ATP6V1F and ATP6V1B1 and ATP6V1G1 and ATP6V1H) or (ATP6V1A and ATP6V1E1 and ATP6V1B1 and ATP6V1D and ATP6V1F and ATP6V1G1 and ATP6V1C1 and ATP6V1H) or (ATP6V1A and ATP6V1E2 and ATP6V1G3 and ATP6V1D and ATP6V1F and ATP6V1C2 and ATP6V1H and ATP6V1B2) or (ATP6V1H and ATP6V1E1 and ATP6V1G2 and ATP6V1D and ATP6V1F and ATP6V1C2 and ATP6V1A and ATP6V1B2) or (ATP6V1C1 and ATP6V1E2 and ATP6V1G2 and ATP6V1D and ATP6V1F and ATP6V1B1 and ATP6V1H and ATP6V1A) or (ATP6V1A and ATP6V1H and ATP6V1G2 and ATP6V1D and ATP6V1F and ATP6V1E2 and ATP6V1C1 and ATP6V1B2) or (ATP6V1A and ATP6V1E1 and ATP6V1F and ATP6V1D and ATP6V1H and ATP6V1G2 and ATP6V1C1 and ATP6V1B2) or (ATP6V1A and ATP6V1H and ATP6V1C2 and ATP6V1D and ATP6V1F and ATP6V1G2 and ATP6V1E1 and ATP6V1B2) or (ATP6V1A and ATP6V1G2 and ATP6V1F and ATP6V1D and ATP6V1H and ATP6V1C2 and ATP6V1E2 and ATP6V1B2) or (ATP6V1A and ATP6V1H and ATP6V1C2 and ATP6V1D and ATP6V1F and ATP6V1G1 and ATP6V1E1 and ATP6V1B2) or (ATP6V1B2 and ATP6V1A and ATP6V1G2 and ATP6V1D and ATP6V1F and ATP6V1E1 and ATP6V1H and ATP6V1C1) or (ATP6V1A and ATP6V1G3 and ATP6V1F and ATP6V1D and ATP6V1H and ATP6V1C2 and ATP6V1E1 and ATP6V1B2) or (ATP6V1A and ATP6V1E2 and ATP6V1G2 and ATP6V1D and ATP6V1F and ATP6V1C2 and ATP6V1H and ATP6V1B2) or (ATP6V1H and ATP6V1E1 and ATP6V1G3 and ATP6V1D and ATP6V1F and ATP6V1C2 and ATP6V1A and ATP6V1B2) or (ATP6V1C1 and ATP6V1B1 and ATP6V1F and ATP6V1D and ATP6V1H and ATP6V1G2 and ATP6V1E1 and ATP6V1A) or (ATP6V1H and ATP6V1C1 and ATP6V1G2 and ATP6V1D and ATP6V1F and ATP6V1E1 and ATP6V1A and ATP6V1B2) or (ATP6V1H and ATP6V1E1 and ATP6V1B1 and ATP6V1D and ATP6V1F and ATP6V1G3 and ATP6V1A and ATP6V1C1) or (ATP6V1E1 and ATP6V1G2 and ATP6V1F and ATP6V1D and ATP6V1H and ATP6V1C2 and ATP6V1B1 and ATP6V1A) or (ATP6V1H and ATP6V1G1 and ATP6V1B1 and ATP6V1D and ATP6V1F and ATP6V1E2 and ATP6V1A and ATP6V1C1) or (ATP6V1E1 and ATP6V1B1 and ATP6V1G2 and ATP6V1D and ATP6V1F and ATP6V1C2 and ATP6V1H and ATP6V1A) or (ATP6V1B2 and ATP6V1A and ATP6V1G1 and ATP6V1D and ATP6V1F and ATP6V1E1 and ATP6V1H and ATP6V1C1) or (ATP6V1E1 and ATP6V1B1 and ATP6V1F and ATP6V1D and ATP6V1H and ATP6V1C2 and ATP6V1G1 and ATP6V1A) or (ATP6V1A and ATP6V1C2 and ATP6V1F and ATP6V1D and ATP6V1H and ATP6V1G3 and ATP6V1E2 and ATP6V1B2) or (ATP6V1H and ATP6V1E1 and ATP6V1C2 and ATP6V1D and ATP6V1F and ATP6V1G2 and ATP6V1A and ATP6V1B2) or (ATP6V1A and ATP6V1G1 and ATP6V1B1 and ATP6V1D and ATP6V1F and ATP6V1E2 and ATP6V1H and ATP6V1C1) or (ATP6V1B2 and ATP6V1E1 and ATP6V1G3 and ATP6V1D and ATP6V1F and ATP6V1H and ATP6V1A and ATP6V1C1) or (ATP6V1A and ATP6V1E1 and ATP6V1G3 and ATP6V1D and ATP6V1F and ATP6V1B1 and ATP6V1C1 and ATP6V1H) or (ATP6V1A and ATP6V1B1 and ATP6V1F and ATP6V1D and ATP6V1H and ATP6V1G2 and ATP6V1E2 and ATP6V1C1) or (ATP6V1A and ATP6V1G1 and ATP6V1C2 and ATP6V1D and ATP6V1F and ATP6V1E2 and ATP6V1H and ATP6V1B2) or (ATP6V1B2 and ATP6V1A and ATP6V1G2 and ATP6V1D and ATP6V1F and ATP6V1E1 and ATP6V1H and ATP6V1C1) or (ATP6V1H and ATP6V1E2 and ATP6V1G2 and ATP6V1D and ATP6V1F and ATP6V1C2 and ATP6V1A and ATP6V1B2) or (ATP6V1H and ATP6V1C1 and ATP6V1G3 and ATP6V1D and ATP6V1F and ATP6V1E2 and ATP6V1A and ATP6V1B2) or (ATP6V1A and ATP6V1E1 and ATP6V1F and ATP6V1D and ATP6V1H and ATP6V1G2 and ATP6V1C1 and ATP6V1B2) or (ATP6V1H and ATP6V1E2 and ATP6V1G2 and ATP6V1D and ATP6V1F and ATP6V1B1 and ATP6V1A and ATP6V1C1) or (ATP6V1A and ATP6V1E2 and ATP6V1G2 and ATP6V1D and ATP6V1F and ATP6V1B1 and ATP6V1H and ATP6V1C1) or (ATP6V1A and ATP6V1E1 and ATP6V1G3 and ATP6V1D and ATP6V1F and ATP6V1H and ATP6V1C1 and ATP6V1B2) or (ATP6V1H and ATP6V1E1 and ATP6V1B1 and ATP6V1D and ATP6V1F and ATP6V1G1 and ATP6V1A and ATP6V1C1) or (ATP6V1A and ATP6V1G3 and ATP6V1F and ATP6V1D and ATP6V1H and ATP6V1B1 and ATP6V1E1 and ATP6V1C1) or (ATP6V1A and ATP6V1E1 and ATP6V1B1 and ATP6V1D and ATP6V1F and ATP6V1G3 and ATP6V1C1 and ATP6V1H) or (ATP6V1A and ATP6V1B1 and ATP6V1C2 and ATP6V1D and ATP6V1F and ATP6V1G2 and ATP6V1E1 and ATP6V1H) or (ATP6V1A and ATP6V1G1 and ATP6V1C2 and ATP6V1D and ATP6V1F and ATP6V1B1 and ATP6V1E1 and ATP6V1H) or (ATP6V1A and ATP6V1H and ATP6V1B1 and ATP6V1D and ATP6V1F and ATP6V1G1 and ATP6V1E1 and ATP6V1C1) or (ATP6V1H and ATP6V1E2 and ATP6V1G2 and ATP6V1D and ATP6V1F and ATP6V1B1 and ATP6V1A and ATP6V1C1) or (ATP6V1C1 and ATP6V1H and ATP6V1B1 and ATP6V1D and ATP6V1F and ATP6V1G1 and ATP6V1E1 and ATP6V1A) or (ATP6V1B2 and ATP6V1G3 and ATP6V1F and ATP6V1D and ATP6V1H and ATP6V1E2 and ATP6V1A and ATP6V1C1) or (ATP6V1C1 and ATP6V1B1 and ATP6V1F and ATP6V1D and ATP6V1H and ATP6V1G3 and ATP6V1E2 and ATP6V1A) or (ATP6V1H and ATP6V1E2 and ATP6V1G3 and ATP6V1D and ATP6V1F and ATP6V1C2 and ATP6V1A and ATP6V1B2) or (ATP6V1B2 and ATP6V1E1 and ATP6V1G2 and ATP6V1D and ATP6V1F and ATP6V1H and ATP6V1A and ATP6V1C1) or (ATP6V1A and ATP6V1H and ATP6V1C2 and ATP6V1D and ATP6V1F and ATP6V1G3 and ATP6V1E1 and ATP6V1B2) or (ATP6V1A and ATP6V1B1 and ATP6V1F and ATP6V1D and ATP6V1H and ATP6V1G2 and ATP6V1E2 and ATP6V1C1) or (ATP6V1C1 and ATP6V1E2 and ATP6V1F and ATP6V1D and ATP6V1H and ATP6V1B1 and ATP6V1G1 and ATP6V1A) or (ATP6V1A and ATP6V1E1 and ATP6V1F and ATP6V1D and ATP6V1H and ATP6V1G1 and ATP6V1C1 and ATP6V1B2) or (ATP6V1A and ATP6V1H and ATP6V1G2 and ATP6V1D and ATP6V1F and ATP6V1B1 and ATP6V1E1 and ATP6V1C1) or (ATP6V1C1 and ATP6V1H and ATP6V1G3 and ATP6V1D and ATP6V1F and ATP6V1B1 and ATP6V1E1 and ATP6V1A) or (ATP6V1B2 and ATP6V1A and ATP6V1E2 and ATP6V1D and ATP6V1F and ATP6V1G1 and ATP6V1H and ATP6V1C1) or (ATP6V1A and ATP6V1H and ATP6V1G3 and ATP6V1D and ATP6V1F and ATP6V1B1 and ATP6V1E1 and ATP6V1C1) or (ATP6V1A and ATP6V1G1 and ATP6V1F and ATP6V1D and ATP6V1H and ATP6V1C2 and ATP6V1E1 and ATP6V1B2) or (ATP6V1C1 and ATP6V1H and ATP6V1G2 and ATP6V1D and ATP6V1F and ATP6V1B1 and ATP6V1E1 and ATP6V1A) or (ATP6V1A and ATP6V1H and ATP6V1G3 and ATP6V1D and ATP6V1F and ATP6V1E2 and ATP6V1C1 and ATP6V1B2) or (ATP6V1B2 and ATP6V1H and ATP6V1G2 and ATP6V1D and ATP6V1F and ATP6V1E2 and ATP6V1A and ATP6V1C1) or (ATP6V1B2 and ATP6V1E1 and ATP6V1G2 and ATP6V1D and ATP6V1F and ATP6V1H and ATP6V1A and ATP6V1C1) or (ATP6V1A and ATP6V1E1 and ATP6V1F and ATP6V1D and ATP6V1H and ATP6V1G3 and ATP6V1C1 and ATP6V1B2) or (ATP6V1A and ATP6V1B1 and ATP6V1F and ATP6V1D and ATP6V1H and ATP6V1G2 and ATP6V1E1 and ATP6V1C1) or (ATP6V1H and ATP6V1C1 and ATP6V1G2 and ATP6V1D and ATP6V1F and ATP6V1E2 and ATP6V1A and ATP6V1B2) or (ATP6V1A and ATP6V1C2 and ATP6V1F and ATP6V1D and ATP6V1H and ATP6V1G3 and ATP6V1E1 and ATP6V1B2) or (ATP6V1A and ATP6V1H and ATP6V1E2 and ATP6V1D and ATP6V1F and ATP6V1G3 and ATP6V1C1 and ATP6V1B2) or (ATP6V1B2 and ATP6V1A and ATP6V1G3 and ATP6V1D and ATP6V1F and ATP6V1E1 and ATP6V1H and ATP6V1C1) or (ATP6V1A and ATP6V1E1 and ATP6V1F and ATP6V1D and ATP6V1H and ATP6V1G3 and ATP6V1C1 and ATP6V1B2) or (ATP6V1H and ATP6V1E2 and ATP6V1C2 and ATP6V1D and ATP6V1F and ATP6V1B1 and ATP6V1G3 and ATP6V1A) or (ATP6V1C1 and ATP6V1B1 and ATP6V1F and ATP6V1D and ATP6V1H and ATP6V1G2 and ATP6V1E2 and ATP6V1A) or (ATP6V1B2 and ATP6V1H and ATP6V1G2 and ATP6V1D and ATP6V1F and ATP6V1E2 and ATP6V1A and ATP6V1C1) or (ATP6V1B2 and ATP6V1A and ATP6V1G3 and ATP6V1D and ATP6V1F and ATP6V1E1 and ATP6V1H and ATP6V1C1) or (ATP6V1A and ATP6V1H and ATP6V1B1 and ATP6V1D and ATP6V1F and ATP6V1G3 and ATP6V1E1 and ATP6V1C1) or (ATP6V1B2 and ATP6V1H and ATP6V1E2 and ATP6V1D and ATP6V1F and ATP6V1G3 and ATP6V1A and ATP6V1C1) or (ATP6V1E2 and ATP6V1C2 and ATP6V1F and ATP6V1D and ATP6V1H and ATP6V1G2 and ATP6V1B1 and ATP6V1A) or (ATP6V1H and ATP6V1C1 and ATP6V1G2 and ATP6V1D and ATP6V1F and ATP6V1E2 and ATP6V1A and ATP6V1B2) or (ATP6V1H and ATP6V1E1 and ATP6V1G3 and ATP6V1D and ATP6V1F and ATP6V1B1 and ATP6V1A and ATP6V1C1) or (ATP6V1A and ATP6V1B1 and ATP6V1F and ATP6V1D and ATP6V1H and ATP6V1G3 and ATP6V1E1 and ATP6V1C1) or (ATP6V1A and ATP6V1E1 and ATP6V1G2 and ATP6V1D and ATP6V1F and ATP6V1H and ATP6V1C1 and ATP6V1B2) or (ATP6V1B2 and ATP6V1E2 and ATP6V1F and ATP6V1D and ATP6V1H and ATP6V1G2 and ATP6V1A and ATP6V1C1) or (ATP6V1H and ATP6V1E1 and ATP6V1C2 and ATP6V1D and ATP6V1F and ATP6V1G1 and ATP6V1A and ATP6V1B2) or (ATP6V1H and ATP6V1B1 and ATP6V1G3 and ATP6V1D and ATP6V1F and ATP6V1C2 and ATP6V1E2 and ATP6V1A) or (ATP6V1H and ATP6V1E2 and ATP6V1C2 and ATP6V1D and ATP6V1F and ATP6V1G2 and ATP6V1A and ATP6V1B2) or (ATP6V1B2 and ATP6V1E1 and ATP6V1F and ATP6V1D and ATP6V1H and ATP6V1G2 and ATP6V1A and ATP6V1C1) or (ATP6V1A and ATP6V1G3 and ATP6V1C2 and ATP6V1D and ATP6V1F and ATP6V1E2 and ATP6V1H and ATP6V1B2) or (ATP6V1E1 and ATP6V1B1 and ATP6V1C2 and ATP6V1D and ATP6V1F and ATP6V1G2 and ATP6V1H and ATP6V1A) or (ATP6V1B2 and ATP6V1G1 and ATP6V1F and ATP6V1D and ATP6V1H and ATP6V1E2 and ATP6V1A and ATP6V1C1) or (ATP6V1A and ATP6V1E1 and ATP6V1G2 and ATP6V1D and ATP6V1F and ATP6V1B1 and ATP6V1C1 and ATP6V1H) or (ATP6V1A and ATP6V1E2 and ATP6V1F and ATP6V1D and ATP6V1H and ATP6V1G2 and ATP6V1C1 and ATP6V1B2) or (ATP6V1C1 and ATP6V1B1 and ATP6V1F and ATP6V1D and ATP6V1H and ATP6V1G2 and ATP6V1E1 and ATP6V1A) or (ATP6V1C1 and ATP6V1B1 and ATP6V1F and ATP6V1D and ATP6V1H and ATP6V1G2 and ATP6V1E2 and ATP6V1A) or (ATP6V1A and ATP6V1E2 and ATP6V1F and ATP6V1D and ATP6V1H and ATP6V1B1 and ATP6V1G1 and ATP6V1C1) or (ATP6V1A and ATP6V1B1 and ATP6V1G3 and ATP6V1D and ATP6V1F and ATP6V1C2 and ATP6V1E2 and ATP6V1H) or (ATP6V1A and ATP6V1H and ATP6V1G2 and ATP6V1D and ATP6V1F and ATP6V1B1 and ATP6V1E1 and ATP6V1C1) or (ATP6V1B2 and ATP6V1E2 and ATP6V1F and ATP6V1D and ATP6V1H and ATP6V1G3 and ATP6V1A and ATP6V1C1) or (ATP6V1C1 and ATP6V1E2 and ATP6V1F and ATP6V1D and ATP6V1H and ATP6V1B1 and ATP6V1G3 and ATP6V1A) or (ATP6V1H and ATP6V1B1 and ATP6V1C2 and ATP6V1D and ATP6V1F and ATP6V1G2 and ATP6V1E2 and ATP6V1A) or (ATP6V1A and ATP6V1E2 and ATP6V1F and ATP6V1D and ATP6V1H and ATP6V1C2 and ATP6V1G1 and ATP6V1B2) or (ATP6V1C1 and ATP6V1E2 and ATP6V1G3 and ATP6V1D and ATP6V1F and ATP6V1B1 and ATP6V1H and ATP6V1A) or (ATP6V1A and ATP6V1H and ATP6V1G3 and ATP6V1D and ATP6V1F and ATP6V1C2 and ATP6V1E1 and ATP6V1B2) or (ATP6V1A and ATP6V1E2 and ATP6V1F and ATP6V1D and ATP6V1H and ATP6V1G2 and ATP6V1C1 and ATP6V1B2) or (ATP6V1H and ATP6V1C1 and ATP6V1G2 and ATP6V1D and ATP6V1F and ATP6V1E1 and ATP6V1A and ATP6V1B2) or (ATP6V1H and ATP6V1C1 and ATP6V1G3 and ATP6V1D and ATP6V1F and ATP6V1E1 and ATP6V1A and ATP6V1B2) or (ATP6V1H and ATP6V1C1 and ATP6V1G1 and ATP6V1D and ATP6V1F and ATP6V1E1 and ATP6V1A and ATP6V1B2) or (ATP6V1H and ATP6V1E1 and ATP6V1C2 and ATP6V1D and ATP6V1F and ATP6V1G3 and ATP6V1A and ATP6V1B2) or (ATP6V1A and ATP6V1E2 and ATP6V1G3 and ATP6V1D and ATP6V1F and ATP6V1B1 and ATP6V1H and ATP6V1C1) or (ATP6V1B2 and ATP6V1E1 and ATP6V1G3 and ATP6V1D and ATP6V1F and ATP6V1H and ATP6V1A and ATP6V1C1) or (ATP6V1C1 and ATP6V1E2 and ATP6V1G2 and ATP6V1D and ATP6V1F and ATP6V1B1 and ATP6V1H and ATP6V1A) or (ATP6V1A and ATP6V1G2 and ATP6V1F and ATP6V1D and ATP6V1H and ATP6V1C2 and ATP6V1E1 and ATP6V1B2) or (ATP6V1H and ATP6V1G1 and ATP6V1C2 and ATP6V1D and ATP6V1F and ATP6V1E2 and ATP6V1A and ATP6V1B2) or (ATP6V1C1 and ATP6V1G3 and ATP6V1F and ATP6V1D and ATP6V1H and ATP6V1B1 and ATP6V1E1 and ATP6V1A) or (ATP6V1A and ATP6V1G3 and ATP6V1C2 and ATP6V1D and ATP6V1F and ATP6V1B1 and ATP6V1E1 and ATP6V1H) or (ATP6V1G1 and ATP6V1B1 and ATP6V1F and ATP6V1D and ATP6V1H and ATP6V1C2 and ATP6V1E2 and ATP6V1A) or (ATP6V1H and ATP6V1G3 and ATP6V1C2 and ATP6V1D and ATP6V1F and ATP6V1E2 and ATP6V1A and ATP6V1B2) or (ATP6V1A and ATP6V1H and ATP6V1G2 and ATP6V1D and ATP6V1F and ATP6V1C2 and ATP6V1E1 and ATP6V1B2) or (ATP6V1H and ATP6V1C1 and ATP6V1G3 and ATP6V1D and ATP6V1F and ATP6V1E1 and ATP6V1A and ATP6V1B2) or (ATP6V1H and ATP6V1E2 and ATP6V1C2 and ATP6V1D and ATP6V1F and ATP6V1B1 and ATP6V1G1 and ATP6V1A) or (ATP6V1A and ATP6V1E2 and ATP6V1F and ATP6V1D and ATP6V1H and ATP6V1C2 and ATP6V1G3 and ATP6V1B2) or (ATP6V1C1 and ATP6V1G1 and ATP6V1F and ATP6V1D and ATP6V1H and ATP6V1B1 and ATP6V1E1 and ATP6V1A) or (ATP6V1E1 and ATP6V1B1 and ATP6V1G3 and ATP6V1D and ATP6V1F and ATP6V1C2 and ATP6V1H and ATP6V1A) or (ATP6V1B2 and ATP6V1E1 and ATP6V1G1 and ATP6V1D and ATP6V1F and ATP6V1H and ATP6V1A and ATP6V1C1) or (ATP6V1A and ATP6V1C2 and ATP6V1F and ATP6V1D and ATP6V1H and ATP6V1G2 and ATP6V1E2 and ATP6V1B2) or (ATP6V1A and ATP6V1G3 and ATP6V1B1 and ATP6V1D and ATP6V1F and ATP6V1E2 and ATP6V1H and ATP6V1C1) or (ATP6V1E2 and ATP6V1C2 and ATP6V1F and ATP6V1D and ATP6V1H and ATP6V1G3 and ATP6V1B1 and ATP6V1A) or (ATP6V1A and ATP6V1E2 and ATP6V1F and ATP6V1D and ATP6V1H and ATP6V1G3 and ATP6V1C1 and ATP6V1B2) or (ATP6V1H and ATP6V1B1 and ATP6V1G2 and ATP6V1D and ATP6V1F and ATP6V1C2 and ATP6V1E2 and ATP6V1A) or (ATP6V1A and ATP6V1E2 and ATP6V1C2 and ATP6V1D and ATP6V1F and ATP6V1G2 and ATP6V1H and ATP6V1B2) or (ATP6V1B2 and ATP6V1E1 and ATP6V1F and ATP6V1D and ATP6V1H and ATP6V1G1 and ATP6V1A and ATP6V1C1) or (ATP6V1C1 and ATP6V1H and ATP6V1G2 and ATP6V1D and ATP6V1F and ATP6V1B1 and ATP6V1E1 and ATP6V1A) or (ATP6V1A and ATP6V1E1 and ATP6V1G2 and ATP6V1D and ATP6V1F and ATP6V1H and ATP6V1C1 and ATP6V1B2) or (ATP6V1B2 and ATP6V1E1 and ATP6V1F and ATP6V1D and ATP6V1H and ATP6V1G3 and ATP6V1A and ATP6V1C1) or (ATP6V1B2 and ATP6V1H and ATP6V1G3 and ATP6V1D and ATP6V1F and ATP6V1E2 and ATP6V1A and ATP6V1C1) or (ATP6V1H and ATP6V1E1 and ATP6V1G2 and ATP6V1D and ATP6V1F and ATP6V1B1 and ATP6V1A and ATP6V1C1) or (ATP6V1A and ATP6V1E2 and ATP6V1G3 and ATP6V1D and ATP6V1F and ATP6V1B1 and ATP6V1C1 and ATP6V1H) or (ATP6V1B2 and ATP6V1A and ATP6V1G3 and ATP6V1D and ATP6V1F and ATP6V1E2 and ATP6V1H and ATP6V1C1) or (ATP6V1E1 and ATP6V1C2 and ATP6V1F and ATP6V1D and ATP6V1H and ATP6V1G3 and ATP6V1B1 and ATP6V1A) or (ATP6V1B2 and ATP6V1E2 and ATP6V1F and ATP6V1D and ATP6V1H and ATP6V1G2 and ATP6V1A and ATP6V1C1) or (ATP6V1A and ATP6V1E1 and ATP6V1G3 and ATP6V1D and ATP6V1F and ATP6V1H and ATP6V1C1 and ATP6V1B2) or (ATP6V1A and ATP6V1E2 and ATP6V1G2 and ATP6V1D and ATP6V1F and ATP6V1B1 and ATP6V1C1 and ATP6V1H) or (ATP6V1E1 and ATP6V1G3 and ATP6V1C2 and ATP6V1D and ATP6V1F and ATP6V1B1 and ATP6V1H and ATP6V1A) or (ATP6V1H and ATP6V1C1 and ATP6V1E2 and ATP6V1D and ATP6V1F and ATP6V1G3 and ATP6V1A and ATP6V1B2) or (ATP6V1A and ATP6V1B1 and ATP6V1F and ATP6V1D and ATP6V1H and ATP6V1G2 and ATP6V1E1 and ATP6V1C1) or (ATP6V1H and ATP6V1C1 and ATP6V1E2 and ATP6V1D and ATP6V1F and ATP6V1G1 and ATP6V1A and ATP6V1B2) or (ATP6V1A and ATP6V1H and ATP6V1G2 and ATP6V1D and ATP6V1F and ATP6V1E2 and ATP6V1C1 and ATP6V1B2) or (ATP6V1A and ATP6V1G3 and ATP6V1F and ATP6V1D and ATP6V1H and ATP6V1E2 and ATP6V1C1 and ATP6V1B2) or (ATP6V1A and ATP6V1G1 and ATP6V1F and ATP6V1D and ATP6V1H and ATP6V1E2 and ATP6V1C1 and ATP6V1B2) or (ATP6V1A and ATP6V1E1 and ATP6V1G1 and ATP6V1D and ATP6V1F and ATP6V1H and ATP6V1C1 and ATP6V1B2) or (ATP6V1H and ATP6V1E2 and ATP6V1G3 and ATP6V1D and ATP6V1F and ATP6V1B1 and ATP6V1A and ATP6V1C1) or (ATP6V1B2 and ATP6V1A and ATP6V1G2 and ATP6V1D and ATP6V1F and ATP6V1E2 and ATP6V1H and ATP6V1C1) or (ATP6V1C1 and ATP6V1G1 and ATP6V1B1 and ATP6V1D and ATP6V1F and ATP6V1E2 and ATP6V1H and ATP6V1A) or (ATP6V1E2 and ATP6V1G2 and ATP6V1F and ATP6V1D and ATP6V1H and ATP6V1C2 and ATP6V1B1 and ATP6V1A) or (ATP6V1A and ATP6V1B1 and ATP6V1G2 and ATP6V1D and ATP6V1F and ATP6V1C2 and ATP6V1E2 and ATP6V1H) or (ATP6V1A and ATP6V1B1 and ATP6V1C2 and ATP6V1D and ATP6V1F and ATP6V1G2 and ATP6V1E2 and ATP6V1H) or (ATP6V1C1 and ATP6V1G3 and ATP6V1B1 and ATP6V1D and ATP6V1F and ATP6V1E2 and ATP6V1H and ATP6V1A) or (ATP6V1A and ATP6V1B1 and ATP6V1G2 and ATP6V1D and ATP6V1F and ATP6V1C2 and ATP6V1E1 and ATP6V1H) or (ATP6V1B2 and ATP6V1H and ATP6V1E2 and ATP6V1D and ATP6V1F and ATP6V1G1 and ATP6V1A and ATP6V1C1) or (ATP6V1A and ATP6V1E2 and ATP6V1G2 and ATP6V1D and ATP6V1F and ATP6V1B1 and ATP6V1H and ATP6V1C1) or (ATP6V1A and ATP6V1G3 and ATP6V1B1 and ATP6V1D and ATP6V1F and ATP6V1E2 and ATP6V1C1 and ATP6V1H) or (ATP6V1A and ATP6V1H and ATP6V1E2 and ATP6V1D and ATP6V1F and ATP6V1G1 and ATP6V1C1 and ATP6V1B2) or (ATP6V1A and ATP6V1G1 and ATP6V1B1 and ATP6V1D and ATP6V1F and ATP6V1E2 and ATP6V1C1 and ATP6V1H) or (ATP6V1E1 and ATP6V1C2 and ATP6V1F and ATP6V1D and ATP6V1H and ATP6V1G2 and ATP6V1B1 and ATP6V1A) or (ATP6V1A and ATP6V1B1 and ATP6V1G3 and ATP6V1D and ATP6V1F and ATP6V1C2 and ATP6V1E1 and ATP6V1H) or (ATP6V1B2 and ATP6V1E1 and ATP6V1F and ATP6V1D and ATP6V1H and ATP6V1G2 and ATP6V1A and ATP6V1C1) or (ATP6V1B2 and ATP6V1A and ATP6V1G2 and ATP6V1D and ATP6V1F and ATP6V1E2 and ATP6V1H and ATP6V1C1) or (ATP6V1A and ATP6V1B1 and ATP6V1F and ATP6V1D and ATP6V1H and ATP6V1G3 and ATP6V1E2 and ATP6V1C1) or (ATP6V1A and ATP6V1E2 and ATP6V1G2 and ATP6V1D and ATP6V1F and ATP6V1B1 and ATP6V1C1 and ATP6V1H) or (ATP6V1A and ATP6V1G1 and ATP6V1F and ATP6V1D and ATP6V1H and ATP6V1B1 and ATP6V1E1 and ATP6V1C1) or (ATP6V1E1 and ATP6V1G1 and ATP6V1C2 and ATP6V1D and ATP6V1F and ATP6V1B1 and ATP6V1H and ATP6V1A) or (ATP6V1A and ATP6V1E2 and ATP6V1C2 and ATP6V1D and ATP6V1F and ATP6V1B1 and ATP6V1G3 and ATP6V1H) or (ATP6V1A and ATP6V1E1 and ATP6V1G2 and ATP6V1D and ATP6V1F and ATP6V1B1 and ATP6V1C1 and ATP6V1H) or (ATP6V1C1 and ATP6V1H and ATP6V1B1 and ATP6V1D and ATP6V1F and ATP6V1G3 and ATP6V1E1 and ATP6V1A)) | -
Choline phosphate intracellular transport | Choline phosphate [cytosol] <-> Choline phosphate [lysosome] | several | - | - | -
CoA transport in lysosome via diffusion | CoA [cytosol] <-> CoA [lysosome] | several | - | - | -
CSPG Atly | Cspg a e [extracellular space] -> Cspg a e [lysosome] | several | - | - | -
CSPG Btly | Cspg b e [extracellular space] -> Cspg b e [lysosome] | several | - | - | -
CSPG Ctly | Cspg c e [extracellular space] -> Cspg c e [lysosome] | several | - | - | -
CSPG Dtly | Cspg d e [extracellular space] -> Cspg d e [lysosome] | several | - | - | -
CSPG Etly | Cspg e e [extracellular space] -> Cspg e e [lysosome] | several | - | - | -
Cytidine facilated transport from lysosome | Cytidine [lysosome] <-> Cytidine [cytosol] | several | - | SLC29A3 | -
D-alanine transport via proton symport (lysosome) | D-Alanine [lysosome] + H+ [lysosome] <-> D-Alanine [cytosol] + H+ [cytosol] | several | - | SLC36A1 | -
Dihydrofolate reversible lysosomal transport | 7,8-Dihydrofolate [cytosol] <-> 7,8-Dihydrofolate [lysosome] | several | - | - | -
Digalside hs intracellular transport | Digalside hs c [cytosol] <-> Digalside hs c [lysosome] | several | - | - | -
Dephospho-CoA transport from lysosome via diffusion | Dephospho-CoA [lysosome] <-> Dephospho-CoA [cytosol] | several | - | - | -
Formaldehyde transport via diffusion (lysosomall) | Formaldehyde [lysosome] <-> Formaldehyde [cytosol] | several | - | - | -
L-fucose efflux from lysosome | L-Fucose [lysosome] -> L-Fucose [cytosol] | several | - | - | -
Guanosine facilated transport from lysosome | Guanosine [lysosome] <-> Guanosine [cytosol] | several | - | SLC29A3 | -
Galgluside hs intracellular transport | Galgluside hs c [cytosol] <-> Galgluside hs c [lysosome] | several | - | - | -
Galactocerebroside intracellular transport | Galside hs c [cytosol] <-> Galside hs c [lysosome] | several | - | - | -
Galactose efflux from lysosome | D-Galactose [lysosome] -> D-Galactose [cytosol] | several | - | - | -
Globoside intracellular transport | Gbside hs c [cytosol] <-> Gbside hs c [lysosome] | several | - | - | -
Glucuronate transport into lysososme | D-Glucuronate [cytosol] + H+ [cytosol] <-> D-Glucuronate [lysosome] + H+ [lysosome] | several | - | SLC17A5 | -
Glucose efflux from lysosome | D-Glucose [lysosome] -> D-Glucose [cytosol] | several | - | - | -
Glutamate transport, lysosomal | L-Glutamate [lysosome] -> L-Glutamate [cytosol] | several | - | - | -
Glycine reversible transport via proton symport (lysosome) | Glycine [lysosome] + H+ [lysosome] <-> Glycine [cytosol] + H+ [cytosol] | several | - | SLC36A1 | -
Hydrogen peroxide lysosomal transport via diffusion | Hydrogen peroxide [cytosol] <-> Hydrogen peroxide [lysosome] | several | - | - | -
H2O transport, lysosomal | H2O [cytosol] <-> H2O [lysosome] | several | - | - | -
Hyaluronan transport, extracellular to lysosome | Ha e [extracellular space] -> Ha e [lysosome] | several | 3.2.1.35 | - | -
Heparan sulfate transport, extracellular to lysosome | Hspg e [extracellular space] -> Hspg e [lysosome] | several | - | - | -
Hypoxanthine facilated transport from lysosome | Hypoxanthine [lysosome] <-> Hypoxanthine [cytosol] | several | - | SLC29A3 | -
Iduronate transport into lysososme | H+ [cytosol] + Idour c [cytosol] <-> H+ [lysosome] + Idour c [lysosome] | several | - | SLC17A5 | -
Inosine facilated transport from lysosome | Inosine [lysosome] <-> Inosine [cytosol] | several | - | SLC29A3 | -
KSII CORE2tly | Ksii core2 e [extracellular space] -> Ksii core2 e [lysosome] | several | - | - | -
KSII CORE4tly | Ksii core4 e [extracellular space] -> Ksii core4 e [lysosome] | several | - | - | -
Keratan sulfate I transport, extracellular to lysosome | Ksi e [extracellular space] -> Ksi e [lysosome] | several | - | - | -
Lactose transport from cytosol to lysosome (via autophagocytosis) | Lactose [cytosol] -> Lactose [lysosome] | several | - | - | -
Mannose efflux from lysosome | D-Mannose [lysosome] -> D-Mannose [cytosol] | several | - | - | -
Methanol transporter, lysosome | Methanol [cytosol] <-> Methanol [lysosome] | several | - | - | -
N2m2nmasn transport, extracellular to lysosome | N2m2nmasn e [extracellular space] -> N2m2nmasn e [lysosome] | several | - | - | -
D-proline reversible transport via proton symport (lysosome) | H+ [lysosome] + Pro D c [lysosome] <-> H+ [cytosol] + Pro D c [cytosol] | several | - | SLC36A1 | -
L-proline reversible transport via proton symport (lysosome) | H+ [lysosome] + L-Proline [lysosome] <-> H+ [cytosol] + L-Proline [cytosol] | several | - | SLC36A1 | -
Fatty acid intracellular transport | Rtotal c [cytosol] <-> Rtotal c [lysosome] | several | - | - | -
S2l2fn2m2masn transport, extracellular to lysosome | S2l2fn2m2masn e [extracellular space] -> S2l2fn2m2masn e [lysosome] | several | - | - | -
S2l2n2m2masn transport, extracellular to lysosome | S2l2n2m2masn e [extracellular space] -> S2l2n2m2masn e [lysosome] | several | - | - | -
Sgalside hs intracellular transport | Sgalside hs c [cytosol] <-> Sgalside hs c [lysosome] | several | - | - | -
Sphingosine intracellular transport | Sphings c [cytosol] <-> Sphings c [lysosome] | several | - | - | -
Sphingomyelin intracellular transport | Sphmyln hs c [cytosol] <-> Sphmyln hs c [lysosome] | several | - | - | -
5,6,7,8-Tetrahydrofolate transport, diffusion, lysosomal | 5,6,7,8-Tetrahydrofolate [cytosol] <-> 5,6,7,8-Tetrahydrofolate [lysosome] | several | - | - | -
Thymidine facilated transport from lysosome | Thymidine [lysosome] <-> Thymidine [cytosol] | several | - | SLC29A3 | -
Udpacgal intracellular transport | UDP-N-acetyl-D-galactosamine [cytosol] <-> UDP-N-acetyl-D-galactosamine [lysosome] | several | - | - | -
Udp intracellular transport | UDP [cytosol] <-> UDP [lysosome] | several | - | - | -
Uridine facilated transport from lysosome | Uridine [lysosome] <-> Uridine [cytosol] | several | - | SLC29A3 | -
Xylose efflux from lysosome | D-Xylose [lysosome] -> D-Xylose [cytosol] | several | - | - | -

Genes: SLC36A1, SLC17A5, SLC29A3, TCIRG1, ATP6V0C, ATP6V0B, ATP6V0E1, ATP6V0D2, ATP6V0A2, ATP6V0A4, ATP6V0A1, ATP6V0D1, ATP6V1A, ATP6V1C2, ATP6V1F, ATP6V1D, ATP6V1H, ATP6V1G2, ATP6V1E1, ATP6V1B2, ATP6V1C1, ATP6V1B1, ATP6V1G3, ATP6V1E2, ATP6V1G1